Reactions with no subsystem in Vulcanisaeta moutnovskia (strain 768-28) (part 2 of 3)
Subsystem of Path2Models BMID000000142001, a genome-scale metabolic model of Vulcanisaeta moutnovskia (strain 768-28). It holds 408 reactions and 307 genes.

136. MNXR52452_i, EC 1.1.5.4
   a menaquinol + oxaloacetate <=> a menaquinone + (S)-malate  (intracellular)

137. MNXR52426_i, EC 1.7.5.1
   2 H(+) + nitrite + H2O + a menaquinone <=> 2 H(+) + nitrate + a menaquinol  (intracellular)
   Genes: MetaCyc_GHEG_511_MONOMER

138. MNXR62049_i, EC 1.9.6.1
   nitrite + ferricytochrome <=> nitrate + ferrocytochrome  (intracellular)
   Genes: MetaCyc_GHEG_511_MONOMER

139. MNXR37177_i, EC 1.1.5.4
   a quinone + (S)-malate <=> a quinol + oxaloacetate  (intracellular)
   Genes: MetaCyc_GHEG_208_MONOMER or MetaCyc_GHEG_1817_MONOMER

140. MNXR61478_i, EC 2.3.3.5
   H2O + oxaloacetate + propanoyl-CoA <=> H(+) + CoA + (2S,3S)-2-methylcitrate(3-)  (intracellular)
   Genes: MetaCyc_GHEG_289_MONOMER

141. MNXR34061_i, EC 4.2.1.117
   H2O + trans-2-methylaconitate <=> (2S,3S)-2-methylcitrate(3-)  (intracellular)
   Genes: MetaCyc_GHEG_326_MONOMER

142. MNXR33677_i, EC 4.2.1.79
   (Z)-but-2-ene-1,2,3-tricarboxylate + H2O <=> (2S,3S)-2-methylcitrate(3-)  (intracellular)
   Genes: MetaCyc_GHEG_326_MONOMER

143. MNXR62608_i, EC 4.1.1.32
   CO(2) + phosphoenolpyruvate + IDP <=> ITP(3-) + oxaloacetate  (intracellular)
   Genes: MetaCyc_GHEG_1620_MONOMER

144. MNXR20228_i, EC 4.1.3.34
   oxaloacetate + a [citrate-lyase] (acetyl form) <=> a [citrate-lyase] (citryl form)  (intracellular)
   Genes: MetaCyc_GHEG_911_MONOMER

145. MNXR20229_i, EC 2.8.3.10
   citrate + a [citrate-lyase] (acetyl form) <=> a [citrate-lyase] (citryl form) + acetate  (intracellular)
   Genes: MetaCyc_GHEG_911_MONOMER

146. MNXR22215_i
   2 Fe(2+) + 2 dioxygen <=> 2 Fe(3+) + 2 superoxide  (intracellular)

147. MNXR62621_i
   H(+) + Fe(2+) + hydrogen peroxide <=> Fe(3+) + H2O + hydroxyl  (intracellular)

148. MNXR62372_i
   H(+) + 8-oxo-dGTP <=> dGTP(3-) + hydroxyl  (intracellular)

149. MNXR62371_i
   H(+) + 8-oxo-GTP <=> GTP + hydroxyl  (intracellular)

150. superoxide:superoxide oxidoreductase, EC 1.15.1.1
   2 H(+) + 2 superoxide <=> hydrogen peroxide + dioxygen  (intracellular)
   Genes: MetaCyc_GHEG_801_MONOMER

151. MNXR61914_i, EC 1.9.3.1
   2 H2O + 4 ferricytochrome c <=> 4 a reduced c-type cytochrome + dioxygen  (intracellular)
   Genes: MetaCyc_GHEG_1540_MONOMER

152. MNXR61920_i, EC 1.1.2.4
   2 H(+) + 2 a reduced c-type cytochrome + pyruvate <=> 2 ferricytochrome c + (R)-lactate  (intracellular)
   Genes: MetaCyc_GHEG_208_MONOMER

153. MNXR61446_i, EC 1.1.2.5
   2 H(+) + 2 a reduced cytochrome c-553 + pyruvate <=> 2 an oxidized cytochrome c-553 + (R)-lactate  (intracellular)
   Genes: MetaCyc_GHEG_557_MONOMER

154. MNXR49244_i, EC 1.1.5.-
   pyruvate + an electron-transfer-related quinol <=> an electron-transfer-related quinone + (R)-lactate  (intracellular)
   Genes: MetaCyc_GHEG_557_MONOMER

155. MNXR9226_i, EC 3.7.1.12
   H2O + cobalt-precorrin-5A <=> H(+) + cobalt-precorrin-5B + acetaldehyde  (intracellular)

156. MNXR9218_i, EC 2.1.1.195
   2 H(+) + S-adenosyl-L-homocysteine + cobalt-precorrin-6A <=> S-adenosyl-L-methionine + cobalt-precorrin-5B  (intracellular)

157. MNXR37815_i, EC 2.1.1.151
   H(+) + S-adenosyl-L-homocysteine + cobalt-precorrin-3 <=> S-adenosyl-L-methionine + cobalt-precorrin-2  (intracellular)
   Genes: MetaCyc_GHEG_501_MONOMER

158. MNXR49917_i, EC 1.97.1.4
   S-adenosyl-L-methionine + a reduced flavodoxin + a [formate C acetyltransferase]-glycine <=> a [formate C acetyltransferase]-glycin -2-yl radical + a flavodoxin semiquinone + 5'-deoxyadenosine + L-methionine zwitterion  (intracellular)
   Genes: MetaCyc_GHEG_882_MONOMER

159. MNXR61744_i, EC 3.4.11.18
   H2O + a protein with N-terminal methionine <=> L-methionine zwitterion + a peptide  (intracellular)
   Genes: MetaCyc_GHEG_1822_MONOMER

160. MNXR61757_i, EC 3.4.14.5
   H2O + polypeptide <=> a peptide + dipeptide  (intracellular)
   Genes: MetaCyc_GHEG_366_MONOMER

161. MNXR61754_i, EC 3.4.14.11
   H2O + protein polypeptide chain <=> a peptide + dipeptide  (intracellular)
   Genes: MetaCyc_GHEG_366_MONOMER

162. MNXR61752_i, EC 3.4.14.1
   dipeptide <=> a peptide  (intracellular)
   Genes: MetaCyc_GHEG_215_MONOMER

163. MNXR61739_i, EC 3.4.11.1, 3.4.11.14, 3.4.11.16, 3.4.11.9, 3.4.16.5, 3.4.17.1, 3.4.17.18, 3.4.17.19
   H2O + a peptide <=> an L-amino acid + a peptide  (intracellular)
   Genes: MetaCyc_GHEG_1714_MONOMER

164. MNXR61750_i, EC 3.4.13.19
   dipeptide <=> 2 an L-amino acid  (intracellular)
   Genes: MetaCyc_GHEG_2369_MONOMER

165. MNXR61958_i, EC 2.3.2.2
   5-L-glutamyl amino acid + a peptide <=> a (5-L-glutamyl)-L-peptide + an L-amino acid  (intracellular)
   Genes: MetaCyc_GHEG_938_MONOMER

166. MNXR61742_i, EC 3.4.11.15, 3.4.11.20, 3.4.11.21, 3.4.11.3, 3.4.11.6, 3.4.18.1, 3.4.21.-, 3.4.21.1, 3.4.21.10, 3.4.21.100, 3.4.21.102, 3.4.21.103, 3.4.21.106, 3.4.21.107, 3.4.21.108, 3.4.21.109, 3.4.21.112, 3.4.21.117, 3.4.21.118, 3.4.21.12, 3.4.21.19, 3.4.21.2, 3.4.21.20, 3.4.21.25, 3.4.21.26, 3.4.21.3, 3.4.21.34, 3.4.21.35, 3.4.21.36, 3.4.21.37, 3.4.21.39, 3.4.21.4, 3.4.21.48, 3.4.21.49, 3.4.21.50, 3.4.21.53, 3.4.21.57, 3.4.21.59, 3.4.21.61, 3.4.21.62, 3.4.21.63, 3.4.21.64, 3.4.21.65, 3.4.21.66, 3.4.21.67, 3.4.21.70, 3.4.21.71, 3.4.21.76, 3.4.21.78, 3.4.21.79, 3.4.21.80, 3.4.21.81, 3.4.21.82, 3.4.21.90, 3.4.21.91, 3.4.21.92, 3.4.21.93, 3.4.21.94, 3.4.21.96, 3.4.21.97, 3.4.21.99, 3.4.22.1, 3.4.22.10, 3.4.22.15, 3.4.22.16, 3.4.22.2, 3.4.22.25, 3.4.22.27, 3.4.22.3, 3.4.22.30, 3.4.22.31, 3.4.22.32, 3.4.22.33, 3.4.22.34, 3.4.22.35, 3.4.22.37, 3.4.22.38, 3.4.22.39, 3.4.22.41, 3.4.22.42, 3.4.22.43, 3.4.22.44, 3.4.22.46, 3.4.22.47, 3.4.22.48, 3.4.22.50, 3.4.22.51, 3.4.22.52, 3.4.22.6, 3.4.22.67, 3.4.22.7, 3.4.22.8, 3.4.23.1, 3.4.23.12, 3.4.23.16, 3.4.23.18, 3.4.23.19, 3.4.23.2, 3.4.23.20, 3.4.23.21, 3.4.23.22, 3.4.23.23, 3.4.23.24, 3.4.23.25, 3.4.23.26, 3.4.23.28, 3.4.23.29, 3.4.23.3, 3.4.23.30, 3.4.23.31, 3.4.23.32, 3.4.23.34, 3.4.23.40, 3.4.23.41, 3.4.23.42, 3.4.23.44, 3.4.23.47, 3.4.23.49, 3.4.23.5, 3.4.24.1, 3.4.24.11, 3.4.24.12, 3.4.24.15, 3.4.24.17, 3.4.24.18, 3.4.24.20, 3.4.24.21, 3.4.24.22, 3.4.24.23, 3.4.24.24, 3.4.24.25, 3.4.24.26, 3.4.24.27, 3.4.24.28, 3.4.24.29, 3.4.24.30, 3.4.24.31, 3.4.24.33, 3.4.24.34, 3.4.24.35, 3.4.24.36, 3.4.24.37, 3.4.24.38, 3.4.24.39, 3.4.24.40, 3.4.24.41, 3.4.24.42, 3.4.24.43, 3.4.24.44, 3.4.24.45, 3.4.24.46, 3.4.24.47, 3.4.24.48, 3.4.24.49, 3.4.24.50, 3.4.24.51, 3.4.24.52, 3.4.24.53, 3.4.24.54, 3.4.24.6, 3.4.24.60, 3.4.24.61, 3.4.24.62, 3.4.24.63, 3.4.24.65, 3.4.24.66, 3.4.24.67, 3.4.24.69, 3.4.24.72, 3.4.24.73, 3.4.24.74, 3.4.24.78, 3.4.24.81, 3.4.24.83, 3.4.24.85, 3.4.25.1, 5.3.4.1
   protein polypeptide chain <=> a peptide  (intracellular)
   Genes: MetaCyc_GHEG_62_MONOMER or MetaCyc_GHEG_706_MONOMER or MetaCyc_GHEG_1682_MONOMER

167. MNXR49443_i
   dipeptide <=> a small peptide  (intracellular)
   Genes: MetaCyc_GHEG_215_MONOMER

168. RXN-14023
   glycolaldehyde + H(+) + NADPH <=> ethylene glycol + NADP(+)  (intracellular)
   Genes: MetaCyc_GHEG_1194_MONOMER or MetaCyc_GHEG_1267_MONOMER or MetaCyc_GHEG_2351_MONOMER

169. MNXR24381_i, EC 1.3.1.-
   a (1'-hydroxy-3',5'-dioxo-2'-(3''-oxobutanoyl)cyclohexyl)-3,5-dioxohexanethioate-[PKS-acp] + NADPH <=> a (1',5'-dihydroxy-3'-oxo-2'-(3''-oxobutanoyl)cyclohexyl)-3,5-dioxohexanethioate-[PKS-acp] + NADP(+)  (intracellular)
   Genes: MetaCyc_GHEG_521_MONOMER or MetaCyc_GHEG_1925_MONOMER or MetaCyc_GHEG_1929_MONOMER or MetaCyc_GHEG_2091_MONOMER or MetaCyc_GHEG_2113_MONOMER

170. MNXR55299_i, EC 1.1.1.302
   H(+) + NADPH + 2,5-diamino-4-hydroxy-6-(5-phosphonatoribosylamino)pyrimidine(3-) <=> NADP(+) + 2,5-diamino-6-(5-phospho-D-ribitylamino)pyrimidin-4(3H)-one  (intracellular)
   Genes: MetaCyc_GHEG_682_MONOMER

171. n-alkanal:NADP+ 2-oxidoreductase, EC 1.3.1.74
   H(+) + a 2-alkenal + NADPH <=> an n-alkanal + NADP(+)  (intracellular)
   Genes: MetaCyc_GHEG_1707_MONOMER

172. hexadecanal:NADP+ delta2-oxidoreductase, EC 1.3.1.27
   H(+) + trans-hexadec-2-enal + NADPH <=> NADP(+) + hexadecanal  (intracellular)
   Genes: MetaCyc_GHEG_1707_MONOMER

173. MNXR22677_i
   H(+) + N-acetyl-L-2-aminoadipate 6-phosphate + NADPH <=> N-acetyl-L-2-aminoadipate semialdehyde + NADP(+) + phosphate  (intracellular)
   Genes: MetaCyc_GHEG_1565_MONOMER

174. MNXR32099_i, EC 1.3.1.54
   H(+) + NADPH + precorrin-6A <=> NADP(+) + precorrin-6B  (intracellular)

175. MNXR63690_i, EC 1.3.1.84
   H(+) + NADPH + acryloyl-CoA(4-) <=> NADP(+) + propanoyl-CoA  (intracellular)
   Genes: MetaCyc_GHEG_1260_MONOMER

176. MNXR62672_i, EC 2.3.1.176
   CoA + 3,24-dioxocholest-4-en-26-oyl-CoA <=> 3-oxochol-4-en-24-oyl-CoA + propanoyl-CoA  (intracellular)
   Genes: MetaCyc_GHEG_1404_MONOMER

177. MNXR63834_i, EC 2.3.1.176
   CoA + 3α,7α-dihydroxy-24-oxo-5β-cholestanoyl CoA <=> chenodeoxycholoyl-CoA + propanoyl-CoA  (intracellular)
   Genes: MetaCyc_GHEG_1404_MONOMER

178. MNXR61505_i, EC 2.3.1.176
   CoA + 3alpha,7alpha,12alpha-trihydroxy-24-oxo-5beta-cholestan-26-oyl-CoA(4-) <=> choloyl-CoA + propanoyl-CoA  (intracellular)
   Genes: MetaCyc_GHEG_1404_MONOMER

179. MNXR62625_i, EC 2.3.1.9
   CoA + β-ketovaleryl-CoA <=> acetyl-CoA(4-) + propanoyl-CoA  (intracellular)
   Genes: MetaCyc_GHEG_219_MONOMER or MetaCyc_GHEG_388_MONOMER or MetaCyc_GHEG_661_MONOMER or MetaCyc_GHEG_1254_MONOMER or MetaCyc_GHEG_1255_MONOMER

180. MNXR62028_i, EC 2.3.1.9
   CoA + 2-methylacetoacetyl-CoA(4-) <=> acetyl-CoA(4-) + propanoyl-CoA  (intracellular)
   Genes: MetaCyc_GHEG_219_MONOMER or MetaCyc_GHEG_388_MONOMER or MetaCyc_GHEG_661_MONOMER or MetaCyc_GHEG_1254_MONOMER or MetaCyc_GHEG_1255_MONOMER

181. MNXR62331_i, EC 1.2.1.27
   H(+) + NADH(2-) + bicarbonate + propanoyl-CoA <=> CoA + H2O + NAD(+) + (S)-methylmalonate semialdehyde  (intracellular)

182. RXN-14056
   (R)-methylmalonate-semialdehyde <=> (S)-methylmalonate semialdehyde  (intracellular)

183. MNXR22555_i, EC 1.2.1.3
   H2O + D-glyceraldehyde 3-phosphate + NAD(+) <=> 2 H(+) + NADH(2-) + 3-phospho-D-glycerate  (intracellular)

184. MNXR22324_i, EC 1.1.1.35
   H(+) + NADH(2-) + 3,22-dioxochol-4-en-24-oyl-CoA <=> NAD(+) + 22-hydroxy-3-oxochol-4-en-24-oyl-CoA  (intracellular)
   Genes: MetaCyc_GHEG_345_MONOMER or MetaCyc_GHEG_1403_MONOMER

185. MNXR62429_i, EC 1.1.1.35
   H(+) + NADH(2-) + acetoacetyl-CoA <=> (S)-3-hydroxybutanoyl-CoA(4-) + NAD(+)  (intracellular)
   Genes: MetaCyc_GHEG_345_MONOMER or MetaCyc_GHEG_1403_MONOMER

186. MNXR21331_i, EC 1.1.1.35
   H(+) + NADH(2-) + 4-hydroxybenzoyl-acetyl-CoA <=> 3-(4-hydroxyphenyl)-3-hydroxy-propionyl-CoA + NAD(+)  (intracellular)
   Genes: MetaCyc_GHEG_345_MONOMER or MetaCyc_GHEG_1403_MONOMER

187. MNXR21330_i, EC 4.2.1.17
   H2O + 4-coumaroyl-CoA <=> 3-(4-hydroxyphenyl)-3-hydroxy-propionyl-CoA  (intracellular)
   Genes: MetaCyc_GHEG_18_MONOMER or MetaCyc_GHEG_599_MONOMER or MetaCyc_GHEG_1406_MONOMER or MetaCyc_GHEG_1634_MONOMER

188. MNXR62629_i, EC 1.1.1.35
   H(+) + NADH(2-) + 3-oxohexanoyl-CoA <=> (S)-3-hydroxyhexanoyl-CoA + NAD(+)  (intracellular)
   Genes: MetaCyc_GHEG_345_MONOMER or MetaCyc_GHEG_1403_MONOMER

189. MNXR62610_i, EC 1.1.1.35
   H(+) + NADH(2-) + 3-oxodecanoyl-CoA <=> (S)-3-hydroxydecanoyl-CoA + NAD(+)  (intracellular)
   Genes: MetaCyc_GHEG_345_MONOMER or MetaCyc_GHEG_1403_MONOMER

190. MNXR22345_i, EC 1.1.1.35
   H(+) + NADH(2-) + 3-[(3aS,4S,5R,7aS)-5-hydroxy-7a-methyl-1-oxo-octahydro-1H-inden-4-yl]-3-oxopropanoyl-CoA <=> NAD(+) + 3-[(3aS,4S,5R,7aS)-5-hydroxy-7a-methyl-1-oxo-octahydro-1H-inden-4-yl]-3-hydroxypropanoyl-CoA  (intracellular)
   Genes: MetaCyc_GHEG_345_MONOMER or MetaCyc_GHEG_1403_MONOMER

191. MNXR22320_i, EC 1.1.1.35
   H(+) + NADH(2-) + 3,24-dioxocholest-4-en-26-oyl-CoA <=> NAD(+) + 24-hydroxy-3-oxocholest-4-en-26-oyl-CoA  (intracellular)
   Genes: MetaCyc_GHEG_345_MONOMER or MetaCyc_GHEG_1403_MONOMER

192. MNXR61444_i, EC 1.1.1.211, 1.1.1.35
   H(+) + NADH(2-) + 3-oxo-fatty acyl-CoA(4-) <=> a (3S)-3-hydroxyacyl-CoA + NAD(+)  (intracellular)
   Genes: MetaCyc_GHEG_345_MONOMER or MetaCyc_GHEG_1403_MONOMER

193. MNXR20333_i, EC 4.2.1.17, 4.2.1.74
   H2O + a trans-2-enoyl-CoA <=> a (3S)-3-hydroxyacyl-CoA  (intracellular)
   Genes: MetaCyc_GHEG_18_MONOMER or MetaCyc_GHEG_599_MONOMER or MetaCyc_GHEG_1406_MONOMER or MetaCyc_GHEG_1634_MONOMER

194. MNXR20609_i, EC 5.1.2.3
   a (3R)-3-hydroxyacyl-CoA <=> a (3S)-3-hydroxyacyl-CoA  (intracellular)
   Genes: MetaCyc_GHEG_1405_MONOMER

195. MNXR21100_i, EC 1.1.1.1
   H(+) + NADH(2-) + 3-methoxy-4-hydroxyphenylglycolaldehyde <=> 3-methoxy-4-hydroxyphenylglycol + NAD(+)  (intracellular)
   Genes: MetaCyc_GHEG_857_MONOMER or MetaCyc_GHEG_1399_MONOMER

196. MNXR22914_i, EC 1.1.1.1
   H(+) + NADH(2-) + 3-methylthiopropanal <=> 3-methylthiopropanol + NAD(+)  (intracellular)
   Genes: MetaCyc_GHEG_857_MONOMER or MetaCyc_GHEG_1399_MONOMER

197. Secondary_alcohol:NAD+ oxidoreductase, EC 1.1.1.1, 1.1.1.-
   H(+) + NADH(2-) + ketone <=> a secondary alcohol + NAD(+)  (intracellular)
   Genes: MetaCyc_GHEG_857_MONOMER or MetaCyc_GHEG_1399_MONOMER

198. RXN66-478
   phytol + NAD(+) <=> phytenal: C20H38O + NADH(2-) + H(+)  (intracellular)
   Genes: MetaCyc_GHEG_857_MONOMER or MetaCyc_GHEG_1399_MONOMER

199. 3-Methylbutanol:NAD(P) oxidoreductase, EC 1.1.1.1, 1.1.1.265
   H(+) + NADH(2-) + 3-methylbutanal <=> isoamylol + NAD(+)  (intracellular)
   Genes: MetaCyc_GHEG_857_MONOMER or MetaCyc_GHEG_1399_MONOMER

200. MNXR22689_i, EC 1.1.1.1
   H(+) + NADH(2-) + 3-indoleglycolaldehyde <=> NAD(+) + indole-3-glycol  (intracellular)
   Genes: MetaCyc_GHEG_857_MONOMER or MetaCyc_GHEG_1399_MONOMER

201. MNXR22890_i, EC 1.1.1.1
   H(+) + NADH(2-) + isobutyraldehyde <=> isobutanol + NAD(+)  (intracellular)
   Genes: MetaCyc_GHEG_857_MONOMER or MetaCyc_GHEG_1399_MONOMER

202. MNXR22908_i, EC 1.1.1.1
   H(+) + NADH(2-) + 2-methylbutanal <=> 2-methylbutan-1-ol + NAD(+)  (intracellular)
   Genes: MetaCyc_GHEG_857_MONOMER or MetaCyc_GHEG_1399_MONOMER

203. MNXR64148_i, EC 1.2.1.-
   H2O + fatty aldehyde + NAD(+) <=> 2 H(+) + NADH(2-) + a straight chain 2,3,4-saturated fatty acid  (intracellular)

204. MNXR64149_i, EC 6.2.1.-
   diphosphate(3-) + AMP + a straight chain 2,3,4-saturated fatty acyl CoA <=> CoA + ATP + a straight chain 2,3,4-saturated fatty acid  (intracellular)
   Genes: MetaCyc_GHEG_25_MONOMER or MetaCyc_GHEG_695_MONOMER or MetaCyc_GHEG_1309_MONOMER or MetaCyc_GHEG_2296_MONOMER

205. MNXR21032_i, EC 1.1.1.1
   H(+) + NADH(2-) + (5-hydroxyindol-3-yl)acetaldehyde <=> NAD(+) + 5-hydroxytryptophol  (intracellular)
   Genes: MetaCyc_GHEG_857_MONOMER or MetaCyc_GHEG_1399_MONOMER

206. MNXR63378_i
   NADH(2-) + CO(2) + 2-oxobutanoate <=> β-methyl-D-malate + NAD(+)  (intracellular)
   Genes: MetaCyc_GHEG_1550_MONOMER

207. MNXR23378_i, EC 1.8.1.4
   H(+) + NADH(2-) + a [glycine-cleavage complex H protein] N6-lipoyl-L-lysine <=> a [glycine-cleavage complex H protein] N6-dihydrolipoyl-L-lysine + NAD(+)  (intracellular)

208. MNXR20390_i, EC 2.1.2.10
   a [glycine-cleavage complex H protein] N6-aminomethyldihydrolipoyl-L-lysine + (6S)-5,6,7,8-tetrahydrofolate <=> a [glycine-cleavage complex H protein] N6-dihydrolipoyl-L-lysine + NH4(+) + (6R)-5,10-methylenetetrahydrofolate  (intracellular)

209. R09093
   (6R)-5,10-methylenetetrahydrofolate + H2O <=> formaldehyde + (6S)-5,6,7,8-tetrahydrofolate  (intracellular)

210. MNXR20546_i, EC 2.1.1.258
   5-methyltetrahydrofolate(2-) + a [Co(I) corrinoid Fe-S protein] <=> (6S)-5,6,7,8-tetrahydrofolate + a [methyl-Co(III) corrinoid Fe-S protein]  (intracellular)

211. MNXR61853_i, EC 2.3.1.169
   CoA + a [methyl-Co(III) corrinoid Fe-S protein] + carbon monoxide <=> acetyl-CoA(4-) + a [Co(I) corrinoid Fe-S protein]  (intracellular)
   Genes: MetaCyc_GHEG_87_MONOMER or MetaCyc_GHEG_778_MONOMER

212. MNXR55229_i
   3 H(+) + acetyl-CoA(4-) + 3-hydroxyadipyl-CoA <=> CoA + 2-[(1R,6S)-1,6-dihydroxycyclohexa-2,4-dien-1-yl]acetyl-coA + 2 H2O  (intracellular)
   Genes: MetaCyc_GHEG_599_MONOMER or MetaCyc_GHEG_1406_MONOMER

213. MNXR61851_i, EC 2.3.1.9
   CoA + acetoacetyl-CoA <=> 2 acetyl-CoA(4-)  (intracellular)
   Genes: MetaCyc_GHEG_219_MONOMER or MetaCyc_GHEG_388_MONOMER or MetaCyc_GHEG_661_MONOMER or MetaCyc_GHEG_1254_MONOMER or MetaCyc_GHEG_1255_MONOMER

214. MNXR61852_i, EC 6.4.1.2
   H(+) + ADP + phosphate + malonyl-CoA <=> acetyl-CoA(4-) + ATP + bicarbonate  (intracellular)

215. MNXR61978_i, EC 2.3.1.48
   acetyl-CoA(4-) + MNXM94345_i <=> an acetylated histone + CoA  (intracellular)
   Genes: MetaCyc_GHEG_816_MONOMER

216. MNXR19964_i, EC 3.5.1.98
   N(6)-acetyl-L-lysine zwitterion + a deacetylated histone <=> an acetylated histone  (intracellular)
   Genes: MetaCyc_GHEG_1725_MONOMER

217. MNXR24111_i, EC 2.3.1.12
   CoA + a [pyruvate dehydrogenase E2 protein] N6-S-acetyldihydrolipoyl-L-lysine <=> a [pyruvate dehydrogenase E2 protein] N6-dihydrolipoyl-L-lysine + acetyl-CoA(4-)  (intracellular)

218. MNXR24110_i, EC 1.8.1.4
   H(+) + NADH(2-) + a [pyruvate dehydrogenase E2 protein] N6-lipoyl-L-lysine <=> a [pyruvate dehydrogenase E2 protein] N6-dihydrolipoyl-L-lysine + NAD(+)  (intracellular)

219. MNXR22917_i, EC 1.8.1.4
   H(+) + NADH(2-) + a [2-oxoglutarate dehydrogenase E2 protein] N6-lipoyl-L-lysine <=> a [2-oxoglutarate dehydrogenase E2 protein] N6-dihydrolipoyl-L-lysine + NAD(+)  (intracellular)

220. MNXR22918_i, EC 1.8.1.4
   H(+) + NADH(2-) + an [apo BCAA dehydrogenase E2 protein] N6-lipoyl-L-lysine <=> an [apo BCAA dehydrogenase E2 protein] N6-dihydrolipoyl-L-lysine + NAD(+)  (intracellular)

221. MNXR37192_i, EC 2.3.1.168
   2-methylbutanoyl-CoA + an [apo BCAA dehydrogenase E2 protein] N6-dihydrolipoyl-L-lysine <=> [lipoamide acyltransferase] N6-S-[2-methylbutanoyl]dihydrolipoyl-L-lysine + CoA  (intracellular)

222. MNXR20554_i, EC 1.2.4.4
   (S)-3-methyl-2-oxovalerate + an [apo BCAA dehydrogenase E2 protein] N6-lipoyl-L-lysine <=> [lipoamide acyltransferase] N6-S-[2-methylbutanoyl]dihydrolipoyl-L-lysine + CO(2)  (intracellular)

223. MNXR62640_i, EC 2.5.1.3
   2 H(+) + 2-Methyl-4-amino-5-hydroxymethylpyrimidine diphosphate + 2-(2-carboxy-4-methylthiazol-5-yl)ethyl phosphate <=> diphosphate(3-) + CO(2) + thiamine(1+) monophosphate(2-)  (intracellular)
   Genes: MetaCyc_GHEG_2092_MONOMER

224. MNXR62641_i, EC 2.5.1.3
   2 H(+) + 2-Methyl-4-amino-5-hydroxymethylpyrimidine diphosphate + (R,Z)- 2-(2-carboxy-4-methylthiazol-5(2H)-ylidene)ethyl phosphate <=> diphosphate(3-) + CO(2) + thiamine(1+) monophosphate(2-)  (intracellular)
   Genes: MetaCyc_GHEG_2092_MONOMER

225. MNXR36778_i, EC 2.3.1.179
   a 3-oxo-cis-vaccenoyl-[acp] + CO(2) + holo-[acyl-carrier protein] <=> a palmitoleoyl-[acp] + a malonyl-[acp]  (intracellular)

226. MNXR64033_i, EC 2.3.1.41
   a cis-delta7-C26:1-[acp] + a malonyl-[acp] <=> a cis-delta9-3-oxo-C28:1-[acp] + CO(2) + holo-[acyl-carrier protein]  (intracellular)
   Genes: MetaCyc_GHEG_26_MONOMER

227. MNXR37316_i, EC 2.3.1.41
   a 3-oxo-cis-Δ9-hexadecenoyl-[acp] + CO(2) + holo-[acyl-carrier protein] <=> a cis-Δ7-tetradecenoyl-[acp] + a malonyl-[acp]  (intracellular)
   Genes: MetaCyc_GHEG_26_MONOMER

228. MNXR37880_i, EC 2.3.1.41
   CO(2) + a 3-oxo-hexanoyl-[acp] + holo-[acyl-carrier protein] <=> a butyryl-[acp] + a malonyl-[acp]  (intracellular)
   Genes: MetaCyc_GHEG_26_MONOMER

229. MNXR63792_i, EC 2.3.1.41
   H(+) + a butyryl-[acp] + malonyl-CoA <=> CoA + CO(2) + a 3-oxo-hexanoyl-[acp]  (intracellular)
   Genes: MetaCyc_GHEG_26_MONOMER

230. MNXR63795_i, EC 2.3.1.41
   H(+) + a decanoyl-[acp] + malonyl-CoA <=> CoA + CO(2) + a 3-oxo-dodecanoyl-[acp]  (intracellular)
   Genes: MetaCyc_GHEG_26_MONOMER

231. MNXR37883_i, EC 2.3.1.41
   CO(2) + a 3-oxo-dodecanoyl-[acp] + holo-[acyl-carrier protein] <=> a decanoyl-[acp] + a malonyl-[acp]  (intracellular)
   Genes: MetaCyc_GHEG_26_MONOMER

232. RXN3O-1803
   a palmitoyl-[acp] + a malonyl-[acp] <=> a 3-oxo-stearoyl-[acp] + CO(2) + holo-[acyl-carrier protein]  (intracellular)
   Genes: MetaCyc_GHEG_26_MONOMER

233. MNXR63788_i, EC 2.3.1.41
   H(+) + a palmitoyl-[acp] + malonyl-CoA <=> a 3-oxo-stearoyl-[acp] + CoA + CO(2)  (intracellular)
   Genes: MetaCyc_GHEG_26_MONOMER

234. MNXR64018_i, EC 2.3.1.41
   a cis-delta19-C38:1-[acp] + a malonyl-[acp] <=> a cis-delta21-3-oxo-C40:1-[acp] + CO(2) + holo-[acyl-carrier protein]  (intracellular)
   Genes: MetaCyc_GHEG_26_MONOMER

235. MNXR61508_i, EC 2.3.1.41
   CO(2) + a 3-oxoacyl-[acp] + holo-[acyl-carrier protein] <=> a malonyl-[acp] + acyl-[acyl-carrier protein]  (intracellular)
   Genes: MetaCyc_GHEG_26_MONOMER

236. MNXR37882_i, EC 2.3.1.41
   CO(2) + a 3-oxo-decanoyl-[acp] + holo-[acyl-carrier protein] <=> an octanoyl-[acp] + a malonyl-[acp]  (intracellular)

237. MNXR63794_i, EC 2.3.1.41
   H(+) + an octanoyl-[acp] + malonyl-CoA <=> CoA + CO(2) + a 3-oxo-decanoyl-[acp]  (intracellular)
   Genes: MetaCyc_GHEG_26_MONOMER

238. MNXR24531_i, EC 2.3.1.41
   CoA + CO(2) + a 3-oxo-behenoyl-[acp] <=> icosanoyl-CoA(4-) + a malonyl-[acp]  (intracellular)
   Genes: MetaCyc_GHEG_26_MONOMER

239. MNXR37881_i, EC 2.3.1.41
   CO(2) + a 3-oxo-octanoyl-[acp] + holo-[acyl-carrier protein] <=> a malonyl-[acp] + a hexanoyl-[acp]  (intracellular)

240. MNXR37884_i, EC 2.3.1.41
   CO(2) + a 3-oxo-myristoyl-[acp] + holo-[acyl-carrier protein] <=> a dodecanoyl-[acp] + a malonyl-[acp]  (intracellular)

241. MNXR64038_i, EC 2.3.1.41
   a cis-docos-3-enoyl-[acp] + a malonyl-[acp] <=> a cis-delta5-3-oxo-C24:1-[acp] + CO(2) + holo-[acyl-carrier protein]  (intracellular)

242. MNXR64047_i, EC 2.3.1.41
   a cis-delta13-C32:1-[acp] + a malonyl-[acp] <=> a cis-delta15-3-oxo-C34:1-[acp] + CO(2) + holo-[acyl-carrier protein]  (intracellular)

243. MNXR64034_i, EC 2.3.1.41
   a cis-delta11-C30:1-[acp] + a malonyl-[acp] <=> a cis-delta13-3-oxo-C32:1-[acp] + CO(2) + holo-[acyl-carrier protein]  (intracellular)

244. MNXR37885_i, EC 2.3.1.41
   CO(2) + a 3-oxo-palmitoyl-[acp] + holo-[acyl-carrier protein] <=> a myristoyl-[acp] + a malonyl-[acp]  (intracellular)

245. MNXR63797_i, EC 2.3.1.41
   H(+) + a myristoyl-[acp] + malonyl-CoA <=> CoA + CO(2) + a 3-oxo-palmitoyl-[acp]  (intracellular)
   Genes: MetaCyc_GHEG_26_MONOMER

246. MNXR63796_i, EC 2.3.1.41
   H(+) + a dodecanoyl-[acp] + malonyl-CoA <=> CoA + CO(2) + a 3-oxo-myristoyl-[acp]  (intracellular)
   Genes: MetaCyc_GHEG_26_MONOMER

247. MNXR63793_i, EC 2.3.1.41
   H(+) + a hexanoyl-[acp] + malonyl-CoA <=> CoA + CO(2) + a 3-oxo-octanoyl-[acp]  (intracellular)
   Genes: MetaCyc_GHEG_26_MONOMER

248. MNXR64045_i, EC 2.3.1.41
   a cis-delta5-C24:1-[acp] + a malonyl-[acp] <=> a cis-delta7-3-oxo-C26:1-[acp] + CO(2) + holo-[acyl-carrier protein]  (intracellular)

249. MNXR64020_i, EC 2.3.1.41
   a cis-delta11-3-oxo-C30:1-[acp] + CO(2) + holo-[acyl-carrier protein] <=> a cis-delta9-C28:1-[acp] + a malonyl-[acp]  (intracellular)

250. MNXR64009_i, EC 2.3.1.41
   a cis-delta17-C36:1-[acp] + a malonyl-[acp] <=> a cis-delta19-3-oxo-C38:1-[acp] + CO(2) + holo-[acyl-carrier protein]  (intracellular)

251. MNXR37315_i, EC 2.3.1.41
   a 3-oxo-cis-Δ7-tetradecenoyl-[acp] + CO(2) + holo-[acyl-carrier protein] <=> a cis-Δ5-dodecenoyl-[acp] + a malonyl-[acp]  (intracellular)
   Genes: MetaCyc_GHEG_26_MONOMER

252. MNXR64084_i, EC 2.3.1.41
   a cis-delta15-C34:1-[acp] + a malonyl-[acp] <=> a cis-delta17-3-oxo-C36:1-[acp] + CO(2) + holo-[acyl-carrier protein]  (intracellular)

253. MNXR37413_i, EC 2.3.1.41
   a 3-oxo-pimelyl-[acp] methyl ester + CO(2) + holo-[acyl-carrier protein] <=> a glutaryl-[acp] methyl ester + a malonyl-[acp]  (intracellular)

254. MNXR47463_i, EC 2.3.1.41
   CO(2) + an acetoacetyl-[acp] + holo-[acyl-carrier protein] <=> acetyl-[acyl-carrier protein] + a malonyl-[acp]  (intracellular)

255. MNXR37931_i
   a cis-Δ3-decenoyl-[acp] + a malonyl-[acp] <=> a 3-oxo-cis-Δ5-dodecenoyl-[acp] + CO(2) + holo-[acyl-carrier protein]  (intracellular)
   Genes: MetaCyc_GHEG_26_MONOMER

256. MNXR36837_i, EC 2.3.1.41
   CO(2) + a 3-oxoacyl-[acp] + holo-[acyl-carrier protein] <=> a 2,3,4-saturated fatty acyl-[acp] + a malonyl-[acp]  (intracellular)

257. MNXR62388_i, EC 2.3.1.180
   a 3-oxo-glutaryl-[acp] methyl ester + CoA + CO(2) <=> a malonyl-[acp] + malonyl-CoA methyl ester  (intracellular)

258. MNXR20389_i, EC 1.4.4.2
   glycine + a [glycine-cleavage complex H protein] N6-lipoyl-L-lysine <=> a [glycine-cleavage complex H protein] N6-aminomethyldihydrolipoyl-L-lysine + CO(2)  (intracellular)

259. 3-(indol-3-yl)pyruvate:ferredoxin oxidoreductase (decarboxylating,CoA-indole-acetylating), EC 1.2.7.8
   CO(2) + reduced ferredoxin + indol-3-ylacetyl-CoA(4-) <=> CoA + oxidized ferredoxin + 3-(indol-3-yl)pyruvate  (intracellular)
   Genes: MetaCyc_GHEG_1667_MONOMER or MetaCyc_GHEG_1668_MONOMER

260. MNXR57132_i, EC 1.2.7.4
   H(+) + CO(2) + reduced ferredoxin <=> oxidized ferredoxin + H2O + carbon monoxide  (intracellular)
   Genes: MetaCyc_GHEG_115_MONOMER or MetaCyc_GHEG_998_MONOMER or MetaCyc_GHEG_1331_MONOMER or MetaCyc_GHEG_1584_MONOMER or MetaCyc_GHEG_1589_MONOMER or MetaCyc_GHEG_1590_MONOMER or MetaCyc_GHEG_1592_MONOMER

261. MNXR61462_i, EC 1.2.2.4
   2 H(+) + 2 ferrocytochrome b-561 + CO(2) <=> 2 ferricytochrome b-561 + H2O + carbon monoxide  (intracellular)
   Genes: MetaCyc_GHEG_115_MONOMER or MetaCyc_GHEG_998_MONOMER or MetaCyc_GHEG_1331_MONOMER or MetaCyc_GHEG_1584_MONOMER or MetaCyc_GHEG_1589_MONOMER or MetaCyc_GHEG_1590_MONOMER or MetaCyc_GHEG_1592_MONOMER

262. MNXR24112_i, EC 1.2.4.1
   H(+) + pyruvate + a [pyruvate dehydrogenase E2 protein] N6-lipoyl-L-lysine <=> CO(2) + a [pyruvate dehydrogenase E2 protein] N6-S-acetyldihydrolipoyl-L-lysine  (intracellular)

263. MNXR62612_i
   Thiamine diphosphate + a [pyruvate dehydrogenase E2 protein] N6-S-acetyldihydrolipoyl-L-lysine <=> a [pyruvate dehydrogenase E2 protein] N6-lipoyl-L-lysine + 2-Hydroxyethyl-ThPP  (intracellular)

264. 2-Acetolactate pyruvate-lyase (carboxylating), EC 2.2.1.6
   pyruvate + 2-Hydroxyethyl-ThPP <=> H(+) + 2-acetyllactate + Thiamine diphosphate  (intracellular)
   Genes: VMUT_RS07080 or ilvB or VMUT_RS07855

265. (S)-3-methyl-2-oxopentanoate:NAD+ 2-oxidoreductase (CoA-methylbutanoylating), EC 1.2.1.-, 1.2.1.25
   CoA + (S)-3-methyl-2-oxovalerate + NAD(+) <=> NADH(2-) + CO(2) + 2-methylbutanoyl-CoA  (intracellular)
   Genes: MetaCyc_GHEG_968_MONOMER

266. 4-(phosphonooxy)threonine:NAD oxidoreductase, EC 1.1.1.262
   NADH(2-) + 3-ammonio-2-oxopropyl phosphate(1-) + CO(2) <=> 4-(phosphonooxy)-L-threonine + NAD(+)  (intracellular)
   Genes: MetaCyc_GHEG_553_MONOMER

267. MNXR63394_i, EC 2.5.1.-
   diphosphate(3-) + diprenylphlorisobutyrophenone <=> 4-prenylphlorisobutyrophenone + Dimethylallyl diphosphate  (intracellular)
   Genes: MetaCyc_GHEG_558_MONOMER or MetaCyc_GHEG_859_MONOMER